Glycine and Serine Metabolism in an organism or community that the file does not name
Subsystem of iAPECO1_1312 (pascalaldo/bigg_models_data), a genome-scale metabolic model of an organism or community that the file does not name. It holds 14 reactions and 14 genes.
The model file names no subsystems; reactions are grouped by the subsystem or pathway that their identifiers have in BiGG, VMH, KEGG or MetaCyc, so a group may be only a fragment of its pathway.

reaction | equation | compartment | EC | gene rule | PMID
D-serine dehydrogenase | NADP+ + D-Serine ⇌ 2-Aminomalonate semialdehyde + H+ + NADPH | cytosol | - | APECO1_6592 | -
L-serine dehydrogenase | NADP+ + L-Serine ⇌ 2-Aminomalonate semialdehyde + H+ + NADPH | cytosol | 1.1.1.276 | APECO1_6592 | -
glycerate kinase | ATP + (R)-Glycerate → D-Glycerate 2-phosphate + ADP + H+ | cytosol | 2.7.1.165, 2.7.1.31 | APECO1_3303 | -
N-methyltryptophan oxidase | N-Methyltryptophan + H2O + O2 → Formaldehyde + Hydrogen peroxide + L-Tryptophan | cytosol | 1.5.3.2 | APECO1_141 | -
phosphoglycerate dehydrogenase | 3-Phospho-D-glycerate + NAD+ → 3-Phosphohydroxypyruvate + H+ + NADH | cytosol | 1.1.1.95 | APECO1_3616 | -
phosphoserine transaminase | 3-Phosphohydroxypyruvate + L-Glutamate → 2-Oxoglutarate + O-Phospho-L-serine | cytosol | 2.6.1.52 | APECO1_19 | -
phosphoserine phosphatase (L-serine) | H2O + O-Phospho-L-serine → Phosphate + L-Serine | cytosol | 3.1.3.3 | APECO1_1993 | -
glycine hydroxymethyltransferase, reversible | L-Serine + 5,6,7,8-Tetrahydrofolate ⇌ Glycine + H2O + 5,10-Methylenetetrahydrofolate | cytosol | 2.1.2.1 | APECO1_3980 | -
glycine C-acetyltransferase | Acetyl-CoA + Glycine ⇌ L-2-Amino-3-oxobutanoate + CoA | cytosol | 2.3.1.29, 2.3.1.37 | APECO1_2838 | -
L-serine deaminase | L-Serine → Ammonium + Pyruvate | cytosol | 4.3.1.15, 4.3.1.17, 4.3.1.19 | APECO1_3312 or APECO1_871 or APECO1_871 or APECO1_2752 | -
phospho-L-serine phosphatase (periplasmic) | H2O + O-Phospho-L-serine → Phosphate + L-Serine | periplasm | 3.1.3.3 | APECO1_2401 | -
sarcosine oxidase | H2O + O2 + Sarcosine → Formaldehyde + Glycine + Hydrogen peroxide | cytosol | 1.5.3.1 | APECO1_141 | -
D-serine deaminase | D-Serine → Ammonium + Pyruvate | cytosol | 4.3.1.18 | APECO1_4170 | -
L-threonine dehydrogenase | NAD+ + L-Threonine → L-2-Amino-3-oxobutanoate + H+ + NADH | cytosol | 1.1.1.103 | APECO1_2839 | -